One subsystem of Path2Models BMID000000140215, a genome-scale metabolic model of Streptococcus equi subsp. equi (strain 4047): 13 reactions and 25 genes.
The model assigns no subsystems; reactions are grouped by the KEGG pathway of their KEGG reaction, so a group may be only a fragment of its pathway. Arrows are two-way because the pipeline did not curate directions.

- CoA + acetoacetyl-CoA(4-) <-> 2 acetyl-CoA(4-) in the intracellular. Acetyl-CoA:acetyl-CoA C-acetyltransferase (EC 2.3.1.16, 2.3.1.9), encoded by SEQ_1580 or SEQ_1627. KEGG R00238.
- CoA + acetyl phosphate(2-) <-> acetyl-CoA(4-) + phosphate in the intracellular. acetyl-CoA:phosphate acetyltransferase (EC 2.3.1.8), encoded by SEQ_1146. KEGG R00230.
- H(+) + malonyl-CoA(5-) + ADP + phosphate <-> acetyl-CoA(4-) + ATP + bicarbonate in the intracellular. Acetyl-CoA:carbon-dioxide ligase (ADP-forming) (EC 6.4.1.2), encoded by SEQ_0484 or SEQ_0486 or SEQ_0487 or SEQ_0488. KEGG R00742.
- pyruvate + ATP + bicarbonate <-> H(+) + oxaloacetate + ADP + phosphate in the intracellular. Pyruvate:carbon-dioxide ligase (ADP-forming) (EC 6.4.1.1), encoded by SEQ_1197 or SEQ_1203. KEGG R00344.
- H(+) + oxaloacetate + phosphate <-> CO(2) + H2O + phosphoenolpyruvate in the intracellular. phosphate:oxaloacetate carboxy-lyase (adding phosphate;phosphoenolpyruvate-forming) (EC 4.1.1.31), encoded by SEQ_0776. KEGG R00345.
- H(+) + CO(2) + reduced ferredoxin + acetyl-CoA(4-) <-> CoA + oxidized ferredoxin + pyruvate in the intracellular. pyruvate:ferredoxin 2-oxidoreductase (CoA-acetylating) (EC 1.2.7.-, 1.2.7.1), encoded by SEQ_0391 or SEQ_1403 or SEQ_1404 or SEQ_1405 or SEQ_1406 or SEQ_2106. KEGG R01196.
- 2 H(+) + CO(2) + 2 reduced ferredoxin + succinyl-CoA(5-) <-> CoA + 2 oxidized ferredoxin + 2-oxoglutarate in the intracellular. 2-oxoglutarate:ferredoxin oxidoreductase (decarboxylating) (EC 1.2.7.3), encoded by SEQ_1403. KEGG R01197.
- H2O + pyruvate + ATP <-> 2 H(+) + AMP + phosphoenolpyruvate + phosphate in the intracellular. ATP:pyruvate,water phosphotransferase (EC 2.7.9.2), encoded by SEQ_1012. KEGG R00199.
- CoA + citrate + ATP <-> acetyl-CoA(4-) + oxaloacetate + ADP + phosphate in the intracellular. acetyl-CoA:oxaloacetate C-acetyltransferase [(pro-S)-carboxymethyl-forming, ADP-phosphorylating] (EC 2.3.3.8, 4.1.3.6), encoded by SEQ_1199 or SEQ_1200 or SEQ_1201. KEGG R00352.
- acetyl phosphate(2-) + ADP <-> acetate + ATP in the intracellular. ATP:acetate phosphotransferase (EC 2.7.2.1, 2.7.2.15), encoded by SEQ_0118. KEGG R00315.
- (6R)-5,10-methylenetetrahydrofolate + NADP(+) <-> (6R)-5,10-methenyltetrahydrofolate + NADPH in the intracellular. 5,10-methylenetetrahydrofolate:NADP+ oxidoreductase (EC 1.5.1.5), encoded by SEQ_0638. KEGG R01220.
- H2O + (6R)-5,10-methenyltetrahydrofolate <-> H(+) + 10-formyltetrahydrofolate(2-) in the intracellular. 5,10-Methenyltetrahydrofolate 5-hydrolase (decyclizing) (EC 3.5.4.9, 6.3.4.3), encoded by SEQ_0638. KEGG R01655.
- ATP + formate + (6S)-5,6,7,8-tetrahydrofolate <-> 10-formyltetrahydrofolate(2-) + ADP + phosphate in the intracellular. Formate:tetrahydrofolate ligase (ADP-forming) (EC 3.5.4.9, 6.3.4.3), encoded by SEQ_1075 or SEQ_0029 or SEQ_0030. KEGG R00943.

Subsystem: Carbon fixation pathways in prokaryotes